agita_genomic (mishakula-group/Dechloromonas_agitata_GSM): 3,5-dichlorocatechol degradation
Organism: an organism or community that the file does not name
4 reactions and 1 gene.

reaction | equation | compartment | EC | gene rule | PMID
4-Carboxymethylenebut-2-en-4-olide lactonohydrolase | H2O-c0 + 4-Carboxymethylenebut-2-en-4-olide => H+-c0 + Maleylacetate | cytosol | 3.1.1.45 | NZ_KI912532_1_667657_666794 | -
5-fluoromuconolactone lactonohydrolase | H2O-c0 + 5-Fluoromuconolactone <=> 2 H+-c0 + Maleylacetate + F- | cytosol | 3.1.1.45 | NZ_KI912532_1_667657_666794 | -
4-fluoromuconolactone lactonohydrolase | H2O-c0 + 4-Fluoromuconolactone <=> 2 H+-c0 + Maleylacetate + F- | cytosol | 3.1.1.45 | NZ_KI912532_1_667657_666794 | -
4-carboxymethylenebut-2-en-4-olide lactonohydrolase | H2O-c0 + trans-4-Carboxymethylenebut-2-en-4-olide => H+-c0 + Maleylacetate | cytosol | 3.1.1.45 | NZ_KI912532_1_667657_666794 | -